One subsystem of ecModel (SysBioChalmers/EnzymeConstrained_humanModels), a genome-scale metabolic model of Homo sapiens: 1572 reactions and 132 genes (part 6 of 8).

reaction | equation | compartment | EC | gene rule | PMID
(reversible) (No12) | 2.2694e-06 prot_P05177 [extracellular] + pmet_HMR_0994_REV [cytosol] => 11,14,15-THETA [cytosol] | several | - | CYP1A2 | -
(reversible) (No13) | 2.2694e-06 prot_P13584 [extracellular] + pmet_HMR_0994_REV [cytosol] => 11,14,15-THETA [cytosol] | several | - | CYP4B1 | -
(reversible) (No14) | 2.2694e-06 prot_Q7Z449 [extracellular] + pmet_HMR_0994_REV [cytosol] => 11,14,15-THETA [cytosol] | several | - | CYP2U1 | -
(reversible) (No15) | 6.5669e-06 prot_P08684 [extracellular] + pmet_HMR_0994_REV [cytosol] => 11,14,15-THETA [cytosol] | several | - | CYP3A4 | -
(reversible) (No16) | 2.2694e-06 prot_P24462 [extracellular] + pmet_HMR_0994_REV [cytosol] => 11,14,15-THETA [cytosol] | several | - | CYP3A7 | -
(reversible) (No17) | 6.5669e-06 prot_P33261 [extracellular] + pmet_HMR_0994_REV [cytosol] => 11,14,15-THETA [cytosol] | several | - | CYP2C19 | -
(reversible) (No18) | 2.2694e-06 prot_Q96SQ9 [extracellular] + pmet_HMR_0994_REV [cytosol] => 11,14,15-THETA [cytosol] | several | - | CYP2S1 | -
(reversible) (No19) | 6.5669e-06 prot_Q9HBI6 [extracellular] + pmet_HMR_0994_REV [cytosol] => 11,14,15-THETA [cytosol] | several | - | CYP4F11 | -
(reversible) (No20) | 2.2694e-06 prot_Q86W10 [extracellular] + pmet_HMR_0994_REV [cytosol] => 11,14,15-THETA [cytosol] | several | - | CYP4Z1 | -
(reversible) (No21) | 2.2694e-06 prot_Q9HCS2 [extracellular] + pmet_HMR_0994_REV [cytosol] => 11,14,15-THETA [cytosol] | several | - | CYP4F12 | -
(reversible) (No22) | 2.2694e-06 prot_Q8N118 [extracellular] + pmet_HMR_0994_REV [cytosol] => 11,14,15-THETA [cytosol] | several | - | CYP4X1 | -
(reversible) (No23) | 2.2694e-06 prot_P98187 [extracellular] + pmet_HMR_0994_REV [cytosol] => 11,14,15-THETA [cytosol] | several | - | CYP4F8 | -
(reversible) (No24) | 6.5669e-06 prot_P20813 [extracellular] + pmet_HMR_0994_REV [cytosol] => 11,14,15-THETA [cytosol] | several | - | CYP2B6 | -
(reversible) (No25) | 2.2694e-06 prot_P24903 [extracellular] + pmet_HMR_0994_REV [cytosol] => 11,14,15-THETA [cytosol] | several | - | CYP2F1 | -
(reversible) (No26) | 2.2694e-06 prot_Q16696 [extracellular] + pmet_HMR_0994_REV [cytosol] => 11,14,15-THETA [cytosol] | several | - | CYP2A13 | -
(reversible) (No27) | 2.2694e-06 prot_P20853 [extracellular] + pmet_HMR_0994_REV [cytosol] => 11,14,15-THETA [cytosol] | several | - | CYP2A7 | -
(reversible) (No28) | 6.5669e-06 prot_P11509 [extracellular] + pmet_HMR_0994_REV [cytosol] => 11,14,15-THETA [cytosol] | several | - | CYP2A6 | -
(reversible) (No2) | 2.2694e-06 prot_P10635 [extracellular] + pmet_HMR_0993_REV [cytosol] => 11h-14,15-EETA [cytosol] | several | - | CYP2D6 | -
(reversible) (No3) | 2.2694e-06 prot_P20815 [extracellular] + pmet_HMR_0993_REV [cytosol] => 11h-14,15-EETA [cytosol] | several | - | CYP3A5 | -
(reversible) (No4) | 2.2694e-06 prot_P33260 [extracellular] + pmet_HMR_0993_REV [cytosol] => 11h-14,15-EETA [cytosol] | several | - | CYP2C18 | -
(reversible) (No5) | 6.5669e-06 prot_P05181 [extracellular] + pmet_HMR_0993_REV [cytosol] => 11h-14,15-EETA [cytosol] | several | - | CYP2E1 | -
(reversible) (No6) | 2.2694e-06 prot_P51589 [extracellular] + pmet_HMR_0993_REV [cytosol] => 11h-14,15-EETA [cytosol] | several | - | CYP2J2 | -
(reversible) (No7) | 5.3163e-06 prot_P11511 [extracellular] + pmet_HMR_0993_REV [cytosol] => 11h-14,15-EETA [cytosol] | several | - | CYP19A1 | -
(reversible) (No8) | 2.2694e-06 prot_Q16678 [extracellular] + pmet_HMR_0993_REV [cytosol] => 11h-14,15-EETA [cytosol] | several | - | CYP1B1 | -
(reversible) (No9) | 6.5669e-06 prot_P11712 [extracellular] + pmet_HMR_0993_REV [cytosol] => 11h-14,15-EETA [cytosol] | several | - | CYP2C9 | -
(reversible) (No10) | 2.2694e-06 prot_P10632 [extracellular] + pmet_HMR_0993_REV [cytosol] => 11h-14,15-EETA [cytosol] | several | - | CYP2C8 | -
(reversible) (No11) | 2.2694e-06 prot_P04798 [extracellular] + pmet_HMR_0993_REV [cytosol] => 11h-14,15-EETA [cytosol] | several | - | CYP1A1 | -
(reversible) (No12) | 2.2694e-06 prot_P05177 [extracellular] + pmet_HMR_0993_REV [cytosol] => 11h-14,15-EETA [cytosol] | several | - | CYP1A2 | -
(reversible) (No13) | 2.2694e-06 prot_P13584 [extracellular] + pmet_HMR_0993_REV [cytosol] => 11h-14,15-EETA [cytosol] | several | - | CYP4B1 | -
(reversible) (No14) | 2.2694e-06 prot_Q7Z449 [extracellular] + pmet_HMR_0993_REV [cytosol] => 11h-14,15-EETA [cytosol] | several | - | CYP2U1 | -
(reversible) (No15) | 6.5669e-06 prot_P08684 [extracellular] + pmet_HMR_0993_REV [cytosol] => 11h-14,15-EETA [cytosol] | several | - | CYP3A4 | -
(reversible) (No16) | 2.2694e-06 prot_P24462 [extracellular] + pmet_HMR_0993_REV [cytosol] => 11h-14,15-EETA [cytosol] | several | - | CYP3A7 | -
(reversible) (No17) | 6.5669e-06 prot_P33261 [extracellular] + pmet_HMR_0993_REV [cytosol] => 11h-14,15-EETA [cytosol] | several | - | CYP2C19 | -
(reversible) (No18) | 2.2694e-06 prot_Q96SQ9 [extracellular] + pmet_HMR_0993_REV [cytosol] => 11h-14,15-EETA [cytosol] | several | - | CYP2S1 | -
(reversible) (No19) | 6.5669e-06 prot_Q9HBI6 [extracellular] + pmet_HMR_0993_REV [cytosol] => 11h-14,15-EETA [cytosol] | several | - | CYP4F11 | -
(reversible) (No20) | 2.2694e-06 prot_Q86W10 [extracellular] + pmet_HMR_0993_REV [cytosol] => 11h-14,15-EETA [cytosol] | several | - | CYP4Z1 | -
(reversible) (No21) | 2.2694e-06 prot_Q9HCS2 [extracellular] + pmet_HMR_0993_REV [cytosol] => 11h-14,15-EETA [cytosol] | several | - | CYP4F12 | -
(reversible) (No22) | 2.2694e-06 prot_Q8N118 [extracellular] + pmet_HMR_0993_REV [cytosol] => 11h-14,15-EETA [cytosol] | several | - | CYP4X1 | -
(reversible) (No23) | 2.2694e-06 prot_P98187 [extracellular] + pmet_HMR_0993_REV [cytosol] => 11h-14,15-EETA [cytosol] | several | - | CYP4F8 | -
(reversible) (No24) | 6.5669e-06 prot_P20813 [extracellular] + pmet_HMR_0993_REV [cytosol] => 11h-14,15-EETA [cytosol] | several | - | CYP2B6 | -
(reversible) (No25) | 2.2694e-06 prot_P24903 [extracellular] + pmet_HMR_0993_REV [cytosol] => 11h-14,15-EETA [cytosol] | several | - | CYP2F1 | -
(reversible) (No26) | 2.2694e-06 prot_Q16696 [extracellular] + pmet_HMR_0993_REV [cytosol] => 11h-14,15-EETA [cytosol] | several | - | CYP2A13 | -
(reversible) (No27) | 2.2694e-06 prot_P20853 [extracellular] + pmet_HMR_0993_REV [cytosol] => 11h-14,15-EETA [cytosol] | several | - | CYP2A7 | -
(reversible) (No28) | 6.5669e-06 prot_P11509 [extracellular] + pmet_HMR_0993_REV [cytosol] => 11h-14,15-EETA [cytosol] | several | - | CYP2A6 | -
(reversible) (No2) | 2.2694e-06 prot_P10635 [extracellular] + pmet_HMR_0991_REV [cytosol] => 15(S)-HPETE [cytosol] | several | - | CYP2D6 | -
(reversible) (No3) | 2.2694e-06 prot_P20815 [extracellular] + pmet_HMR_0991_REV [cytosol] => 15(S)-HPETE [cytosol] | several | - | CYP3A5 | -
(reversible) (No4) | 2.2694e-06 prot_P33260 [extracellular] + pmet_HMR_0991_REV [cytosol] => 15(S)-HPETE [cytosol] | several | - | CYP2C18 | -
(reversible) (No5) | 6.5669e-06 prot_P05181 [extracellular] + pmet_HMR_0991_REV [cytosol] => 15(S)-HPETE [cytosol] | several | - | CYP2E1 | -
(reversible) (No6) | 2.2694e-06 prot_P51589 [extracellular] + pmet_HMR_0991_REV [cytosol] => 15(S)-HPETE [cytosol] | several | - | CYP2J2 | -
(reversible) (No7) | 5.3163e-06 prot_P11511 [extracellular] + pmet_HMR_0991_REV [cytosol] => 15(S)-HPETE [cytosol] | several | - | CYP19A1 | -
(reversible) (No8) | 2.2694e-06 prot_Q16678 [extracellular] + pmet_HMR_0991_REV [cytosol] => 15(S)-HPETE [cytosol] | several | - | CYP1B1 | -
(reversible) (No9) | 6.5669e-06 prot_P11712 [extracellular] + pmet_HMR_0991_REV [cytosol] => 15(S)-HPETE [cytosol] | several | - | CYP2C9 | -
(reversible) (No10) | 2.2694e-06 prot_P10632 [extracellular] + pmet_HMR_0991_REV [cytosol] => 15(S)-HPETE [cytosol] | several | - | CYP2C8 | -
(reversible) (No11) | 2.2694e-06 prot_P04798 [extracellular] + pmet_HMR_0991_REV [cytosol] => 15(S)-HPETE [cytosol] | several | - | CYP1A1 | -
(reversible) (No12) | 2.2694e-06 prot_P05177 [extracellular] + pmet_HMR_0991_REV [cytosol] => 15(S)-HPETE [cytosol] | several | - | CYP1A2 | -
(reversible) (No13) | 2.2694e-06 prot_P13584 [extracellular] + pmet_HMR_0991_REV [cytosol] => 15(S)-HPETE [cytosol] | several | - | CYP4B1 | -
(reversible) (No14) | 2.2694e-06 prot_Q7Z449 [extracellular] + pmet_HMR_0991_REV [cytosol] => 15(S)-HPETE [cytosol] | several | - | CYP2U1 | -
(reversible) (No15) | 6.5669e-06 prot_P08684 [extracellular] + pmet_HMR_0991_REV [cytosol] => 15(S)-HPETE [cytosol] | several | - | CYP3A4 | -
(reversible) (No16) | 2.2694e-06 prot_P24462 [extracellular] + pmet_HMR_0991_REV [cytosol] => 15(S)-HPETE [cytosol] | several | - | CYP3A7 | -
(reversible) (No17) | 6.5669e-06 prot_P33261 [extracellular] + pmet_HMR_0991_REV [cytosol] => 15(S)-HPETE [cytosol] | several | - | CYP2C19 | -
(reversible) (No18) | 2.2694e-06 prot_Q96SQ9 [extracellular] + pmet_HMR_0991_REV [cytosol] => 15(S)-HPETE [cytosol] | several | - | CYP2S1 | -
(reversible) (No19) | 6.5669e-06 prot_Q9HBI6 [extracellular] + pmet_HMR_0991_REV [cytosol] => 15(S)-HPETE [cytosol] | several | - | CYP4F11 | -
(reversible) (No20) | 2.2694e-06 prot_Q86W10 [extracellular] + pmet_HMR_0991_REV [cytosol] => 15(S)-HPETE [cytosol] | several | - | CYP4Z1 | -
(reversible) (No21) | 2.2694e-06 prot_Q9HCS2 [extracellular] + pmet_HMR_0991_REV [cytosol] => 15(S)-HPETE [cytosol] | several | - | CYP4F12 | -
(reversible) (No22) | 2.2694e-06 prot_Q8N118 [extracellular] + pmet_HMR_0991_REV [cytosol] => 15(S)-HPETE [cytosol] | several | - | CYP4X1 | -
(reversible) (No23) | 2.2694e-06 prot_P98187 [extracellular] + pmet_HMR_0991_REV [cytosol] => 15(S)-HPETE [cytosol] | several | - | CYP4F8 | -
(reversible) (No24) | 6.5669e-06 prot_P20813 [extracellular] + pmet_HMR_0991_REV [cytosol] => 15(S)-HPETE [cytosol] | several | - | CYP2B6 | -
(reversible) (No25) | 2.2694e-06 prot_P24903 [extracellular] + pmet_HMR_0991_REV [cytosol] => 15(S)-HPETE [cytosol] | several | - | CYP2F1 | -
(reversible) (No26) | 2.2694e-06 prot_Q16696 [extracellular] + pmet_HMR_0991_REV [cytosol] => 15(S)-HPETE [cytosol] | several | - | CYP2A13 | -
(reversible) (No27) | 2.2694e-06 prot_P20853 [extracellular] + pmet_HMR_0991_REV [cytosol] => 15(S)-HPETE [cytosol] | several | - | CYP2A7 | -
(reversible) (No28) | 6.5669e-06 prot_P11509 [extracellular] + pmet_HMR_0991_REV [cytosol] => 15(S)-HPETE [cytosol] | several | - | CYP2A6 | -
(reversible) (arm) | 15H-11,12-EETA + H2O => pmet_HMR_0992_REV | cytosol | - | CYP3A43 or CYP2D6 or CYP3A5 or CYP2C18 or CYP2E1 or CYP2J2 or CYP19A1 or CYP1B1 or CYP2C9 or CYP2C8 or CYP1A1 or CYP1A2 or CYP4B1 or CYP2U1 or CYP3A4 or CYP3A7 or CYP2C19 or CYP2S1 or CYP4F11 or CYP4Z1 or CYP4F12 or CYP4X1 or CYP4F8 or CYP2B6 or CYP2F1 or CYP2A13 or CYP2A7 or CYP2A6 or ENSG00000272532 or ENSG00000275211 or ENSG00000280905 or ENSG00000282966 or ENSG00000283284 | -
(reversible) (No1) | 2.2694e-06 prot_Q9HB55 [extracellular] + pmet_HMR_0992_REV [cytosol] => 11,12,15-THETA [cytosol] | several | - | CYP3A43 | -
(arm) | 11,12,15-THETA => pmet_HMR_0992 | cytosol | - | CYP3A43 or CYP2D6 or CYP3A5 or CYP2C18 or CYP2E1 or CYP2J2 or CYP19A1 or CYP1B1 or CYP2C9 or CYP2C8 or CYP1A1 or CYP1A2 or CYP4B1 or CYP2U1 or CYP3A4 or CYP3A7 or CYP2C19 or CYP2S1 or CYP4F11 or CYP4Z1 or CYP4F12 or CYP4X1 or CYP4F8 or CYP2B6 or CYP2F1 or CYP2A13 or CYP2A7 or CYP2A6 or ENSG00000272532 or ENSG00000275211 or ENSG00000280905 or ENSG00000282966 or ENSG00000283284 | -
(No1) | 2.2694e-06 prot_Q9HB55 [extracellular] + pmet_HMR_0992 [cytosol] => 15H-11,12-EETA [cytosol] + H2O [cytosol] | several | - | CYP3A43 | -
(No2) | 2.2694e-06 prot_P10635 [extracellular] + pmet_HMR_0992 [cytosol] => 15H-11,12-EETA [cytosol] + H2O [cytosol] | several | - | CYP2D6 | -
(No3) | 2.2694e-06 prot_P20815 [extracellular] + pmet_HMR_0992 [cytosol] => 15H-11,12-EETA [cytosol] + H2O [cytosol] | several | - | CYP3A5 | -
(No4) | 2.2694e-06 prot_P33260 [extracellular] + pmet_HMR_0992 [cytosol] => 15H-11,12-EETA [cytosol] + H2O [cytosol] | several | - | CYP2C18 | -
(No5) | 6.5669e-06 prot_P05181 [extracellular] + pmet_HMR_0992 [cytosol] => 15H-11,12-EETA [cytosol] + H2O [cytosol] | several | - | CYP2E1 | -
(No6) | 2.2694e-06 prot_P51589 [extracellular] + pmet_HMR_0992 [cytosol] => 15H-11,12-EETA [cytosol] + H2O [cytosol] | several | - | CYP2J2 | -
(No7) | 5.3163e-06 prot_P11511 [extracellular] + pmet_HMR_0992 [cytosol] => 15H-11,12-EETA [cytosol] + H2O [cytosol] | several | - | CYP19A1 | -
(No8) | 2.2694e-06 prot_Q16678 [extracellular] + pmet_HMR_0992 [cytosol] => 15H-11,12-EETA [cytosol] + H2O [cytosol] | several | - | CYP1B1 | -
(No9) | 6.5669e-06 prot_P11712 [extracellular] + pmet_HMR_0992 [cytosol] => 15H-11,12-EETA [cytosol] + H2O [cytosol] | several | - | CYP2C9 | -
(No10) | 2.2694e-06 prot_P10632 [extracellular] + pmet_HMR_0992 [cytosol] => 15H-11,12-EETA [cytosol] + H2O [cytosol] | several | - | CYP2C8 | -
(No11) | 2.2694e-06 prot_P04798 [extracellular] + pmet_HMR_0992 [cytosol] => 15H-11,12-EETA [cytosol] + H2O [cytosol] | several | - | CYP1A1 | -
(No12) | 2.2694e-06 prot_P05177 [extracellular] + pmet_HMR_0992 [cytosol] => 15H-11,12-EETA [cytosol] + H2O [cytosol] | several | - | CYP1A2 | -
(No13) | 2.2694e-06 prot_P13584 [extracellular] + pmet_HMR_0992 [cytosol] => 15H-11,12-EETA [cytosol] + H2O [cytosol] | several | - | CYP4B1 | -
(No14) | 2.2694e-06 prot_Q7Z449 [extracellular] + pmet_HMR_0992 [cytosol] => 15H-11,12-EETA [cytosol] + H2O [cytosol] | several | - | CYP2U1 | -
(No15) | 6.5669e-06 prot_P08684 [extracellular] + pmet_HMR_0992 [cytosol] => 15H-11,12-EETA [cytosol] + H2O [cytosol] | several | - | CYP3A4 | -
(No16) | 2.2694e-06 prot_P24462 [extracellular] + pmet_HMR_0992 [cytosol] => 15H-11,12-EETA [cytosol] + H2O [cytosol] | several | - | CYP3A7 | -
(No17) | 6.5669e-06 prot_P33261 [extracellular] + pmet_HMR_0992 [cytosol] => 15H-11,12-EETA [cytosol] + H2O [cytosol] | several | - | CYP2C19 | -
(No18) | 2.2694e-06 prot_Q96SQ9 [extracellular] + pmet_HMR_0992 [cytosol] => 15H-11,12-EETA [cytosol] + H2O [cytosol] | several | - | CYP2S1 | -
(No19) | 6.5669e-06 prot_Q9HBI6 [extracellular] + pmet_HMR_0992 [cytosol] => 15H-11,12-EETA [cytosol] + H2O [cytosol] | several | - | CYP4F11 | -
(No20) | 2.2694e-06 prot_Q86W10 [extracellular] + pmet_HMR_0992 [cytosol] => 15H-11,12-EETA [cytosol] + H2O [cytosol] | several | - | CYP4Z1 | -
(No21) | 2.2694e-06 prot_Q9HCS2 [extracellular] + pmet_HMR_0992 [cytosol] => 15H-11,12-EETA [cytosol] + H2O [cytosol] | several | - | CYP4F12 | -
(No22) | 2.2694e-06 prot_Q8N118 [extracellular] + pmet_HMR_0992 [cytosol] => 15H-11,12-EETA [cytosol] + H2O [cytosol] | several | - | CYP4X1 | -
(No23) | 2.2694e-06 prot_P98187 [extracellular] + pmet_HMR_0992 [cytosol] => 15H-11,12-EETA [cytosol] + H2O [cytosol] | several | - | CYP4F8 | -
(No24) | 6.5669e-06 prot_P20813 [extracellular] + pmet_HMR_0992 [cytosol] => 15H-11,12-EETA [cytosol] + H2O [cytosol] | several | - | CYP2B6 | -
(No25) | 2.2694e-06 prot_P24903 [extracellular] + pmet_HMR_0992 [cytosol] => 15H-11,12-EETA [cytosol] + H2O [cytosol] | several | - | CYP2F1 | -
(No26) | 2.2694e-06 prot_Q16696 [extracellular] + pmet_HMR_0992 [cytosol] => 15H-11,12-EETA [cytosol] + H2O [cytosol] | several | - | CYP2A13 | -
(No27) | 2.2694e-06 prot_P20853 [extracellular] + pmet_HMR_0992 [cytosol] => 15H-11,12-EETA [cytosol] + H2O [cytosol] | several | - | CYP2A7 | -
(No28) | 6.5669e-06 prot_P11509 [extracellular] + pmet_HMR_0992 [cytosol] => 15H-11,12-EETA [cytosol] + H2O [cytosol] | several | - | CYP2A6 | -
(reversible) (No2) | 2.2694e-06 prot_P10635 [extracellular] + pmet_HMR_0992_REV [cytosol] => 11,12,15-THETA [cytosol] | several | - | CYP2D6 | -
(reversible) (No3) | 2.2694e-06 prot_P20815 [extracellular] + pmet_HMR_0992_REV [cytosol] => 11,12,15-THETA [cytosol] | several | - | CYP3A5 | -
(reversible) (No4) | 2.2694e-06 prot_P33260 [extracellular] + pmet_HMR_0992_REV [cytosol] => 11,12,15-THETA [cytosol] | several | - | CYP2C18 | -
(reversible) (No5) | 6.5669e-06 prot_P05181 [extracellular] + pmet_HMR_0992_REV [cytosol] => 11,12,15-THETA [cytosol] | several | - | CYP2E1 | -
(reversible) (No6) | 2.2694e-06 prot_P51589 [extracellular] + pmet_HMR_0992_REV [cytosol] => 11,12,15-THETA [cytosol] | several | - | CYP2J2 | -
(reversible) (No7) | 5.3163e-06 prot_P11511 [extracellular] + pmet_HMR_0992_REV [cytosol] => 11,12,15-THETA [cytosol] | several | - | CYP19A1 | -
(reversible) (No8) | 2.2694e-06 prot_Q16678 [extracellular] + pmet_HMR_0992_REV [cytosol] => 11,12,15-THETA [cytosol] | several | - | CYP1B1 | -
(reversible) (No9) | 6.5669e-06 prot_P11712 [extracellular] + pmet_HMR_0992_REV [cytosol] => 11,12,15-THETA [cytosol] | several | - | CYP2C9 | -
(reversible) (No10) | 2.2694e-06 prot_P10632 [extracellular] + pmet_HMR_0992_REV [cytosol] => 11,12,15-THETA [cytosol] | several | - | CYP2C8 | -
(reversible) (No11) | 2.2694e-06 prot_P04798 [extracellular] + pmet_HMR_0992_REV [cytosol] => 11,12,15-THETA [cytosol] | several | - | CYP1A1 | -
(reversible) (No12) | 2.2694e-06 prot_P05177 [extracellular] + pmet_HMR_0992_REV [cytosol] => 11,12,15-THETA [cytosol] | several | - | CYP1A2 | -
(reversible) (No13) | 2.2694e-06 prot_P13584 [extracellular] + pmet_HMR_0992_REV [cytosol] => 11,12,15-THETA [cytosol] | several | - | CYP4B1 | -
(reversible) (No14) | 2.2694e-06 prot_Q7Z449 [extracellular] + pmet_HMR_0992_REV [cytosol] => 11,12,15-THETA [cytosol] | several | - | CYP2U1 | -
(reversible) (No15) | 6.5669e-06 prot_P08684 [extracellular] + pmet_HMR_0992_REV [cytosol] => 11,12,15-THETA [cytosol] | several | - | CYP3A4 | -
(reversible) (No16) | 2.2694e-06 prot_P24462 [extracellular] + pmet_HMR_0992_REV [cytosol] => 11,12,15-THETA [cytosol] | several | - | CYP3A7 | -
(reversible) (No17) | 6.5669e-06 prot_P33261 [extracellular] + pmet_HMR_0992_REV [cytosol] => 11,12,15-THETA [cytosol] | several | - | CYP2C19 | -
(reversible) (No18) | 2.2694e-06 prot_Q96SQ9 [extracellular] + pmet_HMR_0992_REV [cytosol] => 11,12,15-THETA [cytosol] | several | - | CYP2S1 | -
(reversible) (No19) | 6.5669e-06 prot_Q9HBI6 [extracellular] + pmet_HMR_0992_REV [cytosol] => 11,12,15-THETA [cytosol] | several | - | CYP4F11 | -
(reversible) (No20) | 2.2694e-06 prot_Q86W10 [extracellular] + pmet_HMR_0992_REV [cytosol] => 11,12,15-THETA [cytosol] | several | - | CYP4Z1 | -
(reversible) (No21) | 2.2694e-06 prot_Q9HCS2 [extracellular] + pmet_HMR_0992_REV [cytosol] => 11,12,15-THETA [cytosol] | several | - | CYP4F12 | -
(reversible) (No22) | 2.2694e-06 prot_Q8N118 [extracellular] + pmet_HMR_0992_REV [cytosol] => 11,12,15-THETA [cytosol] | several | - | CYP4X1 | -
(reversible) (No23) | 2.2694e-06 prot_P98187 [extracellular] + pmet_HMR_0992_REV [cytosol] => 11,12,15-THETA [cytosol] | several | - | CYP4F8 | -
(reversible) (No24) | 6.5669e-06 prot_P20813 [extracellular] + pmet_HMR_0992_REV [cytosol] => 11,12,15-THETA [cytosol] | several | - | CYP2B6 | -
(reversible) (No25) | 2.2694e-06 prot_P24903 [extracellular] + pmet_HMR_0992_REV [cytosol] => 11,12,15-THETA [cytosol] | several | - | CYP2F1 | -
(reversible) (No26) | 2.2694e-06 prot_Q16696 [extracellular] + pmet_HMR_0992_REV [cytosol] => 11,12,15-THETA [cytosol] | several | - | CYP2A13 | -
(reversible) (No27) | 2.2694e-06 prot_P20853 [extracellular] + pmet_HMR_0992_REV [cytosol] => 11,12,15-THETA [cytosol] | several | - | CYP2A7 | -
(reversible) (No28) | 6.5669e-06 prot_P11509 [extracellular] + pmet_HMR_0992_REV [cytosol] => 11,12,15-THETA [cytosol] | several | - | CYP2A6 | -
(No2) | 2.2694e-06 prot_P10635 [extracellular] + pmet_HMR_0991 [cytosol] => 15H-11,12-EETA [cytosol] | several | - | CYP2D6 | -
(No3) | 2.2694e-06 prot_P20815 [extracellular] + pmet_HMR_0991 [cytosol] => 15H-11,12-EETA [cytosol] | several | - | CYP3A5 | -
(No4) | 2.2694e-06 prot_P33260 [extracellular] + pmet_HMR_0991 [cytosol] => 15H-11,12-EETA [cytosol] | several | - | CYP2C18 | -
(No5) | 6.5669e-06 prot_P05181 [extracellular] + pmet_HMR_0991 [cytosol] => 15H-11,12-EETA [cytosol] | several | - | CYP2E1 | -
(No6) | 2.2694e-06 prot_P51589 [extracellular] + pmet_HMR_0991 [cytosol] => 15H-11,12-EETA [cytosol] | several | - | CYP2J2 | -
(No7) | 5.3163e-06 prot_P11511 [extracellular] + pmet_HMR_0991 [cytosol] => 15H-11,12-EETA [cytosol] | several | - | CYP19A1 | -
(No8) | 2.2694e-06 prot_Q16678 [extracellular] + pmet_HMR_0991 [cytosol] => 15H-11,12-EETA [cytosol] | several | - | CYP1B1 | -
(No9) | 6.5669e-06 prot_P11712 [extracellular] + pmet_HMR_0991 [cytosol] => 15H-11,12-EETA [cytosol] | several | - | CYP2C9 | -
(No10) | 2.2694e-06 prot_P10632 [extracellular] + pmet_HMR_0991 [cytosol] => 15H-11,12-EETA [cytosol] | several | - | CYP2C8 | -
(No11) | 2.2694e-06 prot_P04798 [extracellular] + pmet_HMR_0991 [cytosol] => 15H-11,12-EETA [cytosol] | several | - | CYP1A1 | -
(No12) | 2.2694e-06 prot_P05177 [extracellular] + pmet_HMR_0991 [cytosol] => 15H-11,12-EETA [cytosol] | several | - | CYP1A2 | -
(No13) | 2.2694e-06 prot_P13584 [extracellular] + pmet_HMR_0991 [cytosol] => 15H-11,12-EETA [cytosol] | several | - | CYP4B1 | -
(No14) | 2.2694e-06 prot_Q7Z449 [extracellular] + pmet_HMR_0991 [cytosol] => 15H-11,12-EETA [cytosol] | several | - | CYP2U1 | -
(No15) | 6.5669e-06 prot_P08684 [extracellular] + pmet_HMR_0991 [cytosol] => 15H-11,12-EETA [cytosol] | several | - | CYP3A4 | -
(No16) | 2.2694e-06 prot_P24462 [extracellular] + pmet_HMR_0991 [cytosol] => 15H-11,12-EETA [cytosol] | several | - | CYP3A7 | -
(No17) | 6.5669e-06 prot_P33261 [extracellular] + pmet_HMR_0991 [cytosol] => 15H-11,12-EETA [cytosol] | several | - | CYP2C19 | -
(No18) | 2.2694e-06 prot_Q96SQ9 [extracellular] + pmet_HMR_0991 [cytosol] => 15H-11,12-EETA [cytosol] | several | - | CYP2S1 | -
(No19) | 6.5669e-06 prot_Q9HBI6 [extracellular] + pmet_HMR_0991 [cytosol] => 15H-11,12-EETA [cytosol] | several | - | CYP4F11 | -
(No20) | 2.2694e-06 prot_Q86W10 [extracellular] + pmet_HMR_0991 [cytosol] => 15H-11,12-EETA [cytosol] | several | - | CYP4Z1 | -
(No21) | 2.2694e-06 prot_Q9HCS2 [extracellular] + pmet_HMR_0991 [cytosol] => 15H-11,12-EETA [cytosol] | several | - | CYP4F12 | -
(No22) | 2.2694e-06 prot_Q8N118 [extracellular] + pmet_HMR_0991 [cytosol] => 15H-11,12-EETA [cytosol] | several | - | CYP4X1 | -
(No23) | 2.2694e-06 prot_P98187 [extracellular] + pmet_HMR_0991 [cytosol] => 15H-11,12-EETA [cytosol] | several | - | CYP4F8 | -
(No24) | 6.5669e-06 prot_P20813 [extracellular] + pmet_HMR_0991 [cytosol] => 15H-11,12-EETA [cytosol] | several | - | CYP2B6 | -
(No25) | 2.2694e-06 prot_P24903 [extracellular] + pmet_HMR_0991 [cytosol] => 15H-11,12-EETA [cytosol] | several | - | CYP2F1 | -
(No26) | 2.2694e-06 prot_Q16696 [extracellular] + pmet_HMR_0991 [cytosol] => 15H-11,12-EETA [cytosol] | several | - | CYP2A13 | -
(No27) | 2.2694e-06 prot_P20853 [extracellular] + pmet_HMR_0991 [cytosol] => 15H-11,12-EETA [cytosol] | several | - | CYP2A7 | -
(No28) | 6.5669e-06 prot_P11509 [extracellular] + pmet_HMR_0991 [cytosol] => 15H-11,12-EETA [cytosol] | several | - | CYP2A6 | -
(No1) | 12(S)-HPETE [cytosol] + 2 GSH [cytosol] + 6.0386e-06 prot_P18054 [extracellular] => 12(S)-HETE [cytosol] + GSSG [cytosol] + H2O [cytosol] | several | - | ALOX12 | -
HMR_1040 | 12(S)-HETE + NADP+ => 12-oxoETE + H+ + NADPH | cytosol | - | - | -
(arm) | 12(S)-HETE + H+ + NADPH + O2 => pmet_HMR_1071 | cytosol | - | CYP4F11 or CYP4F22 or CYP4F2 or CYP4F8 or CYP4F3 | -
(No1) | 0.0006065 prot_Q9HBI6 [extracellular] + pmet_HMR_1071 [cytosol] => 12,20-diHETE [cytosol] + H2O [cytosol] + NADP+ [cytosol] | several | - | CYP4F11 | -
(No2) | 0.00010808 prot_Q6NT55 [extracellular] + pmet_HMR_1071 [cytosol] => 12,20-diHETE [cytosol] + H2O [cytosol] + NADP+ [cytosol] | several | - | CYP4F22 | -
(No3) | 0.0006065 prot_P78329 [extracellular] + pmet_HMR_1071 [cytosol] => 12,20-diHETE [cytosol] + H2O [cytosol] + NADP+ [cytosol] | several | - | CYP4F2 | -
(No4) | 2.1786e-05 prot_P98187 [extracellular] + pmet_HMR_1071 [cytosol] => 12,20-diHETE [cytosol] + H2O [cytosol] + NADP+ [cytosol] | several | - | CYP4F8 | -
(No5) | 9.1075e-06 prot_Q08477 [extracellular] + pmet_HMR_1071 [cytosol] => 12,20-diHETE [cytosol] + H2O [cytosol] + NADP+ [cytosol] | several | - | CYP4F3 | -
(No1) | 12(S)-HETE [cytosol] + 2 H+ [cytosol] + O2 [cytosol] + 2.1204e-05 prot_P18054 [extracellular] => 11,12-dihydroxy-(5E,7E,9E,14Z)-eicosatetraenoate [cytosol] + H2O [cytosol] | several | - | ALOX12 | -
(arm) | 12(S)-HETE + H+ + NADH => pmet_HMR_1074 | cytosol | - | PTGR1 or HSD17B12 or TECRL | -
(No1) | pmet_HMR_1074 [cytosol] + 3.7037e-06 prot_Q14914 [extracellular] => 12-hetre [cytosol] + NAD+ [cytosol] | several | - | PTGR1 | -
(reversible) (arm) | 12-hetre + NAD+ => pmet_HMR_1074_REV | cytosol | - | PTGR1 or HSD17B12 or TECRL | -
(reversible) (No1) | 0.00057249 prot_Q14914 [extracellular] + pmet_HMR_1074_REV [cytosol] => 12(S)-HETE [cytosol] + H+ [cytosol] + NADH [cytosol] | several | - | PTGR1 | -
(No1) | 12(S)-HETE [cytosol] + 2 H+ [cytosol] + O2 [cytosol] + 0.034722 prot_P09917 [extracellular] => H2O [cytosol] + leukotriene B4 [cytosol] | several | - | ALOX5 | -
(reversible) (No2) | 4.7893e-05 prot_Q53GQ0 [extracellular] + pmet_HMR_1074_REV [cytosol] => 12(S)-HETE [cytosol] + H+ [cytosol] + NADH [cytosol] | several | - | HSD17B12 | -
(reversible) (No3) | 7.8006e-07 prot_Q5HYJ1 [extracellular] + pmet_HMR_1074_REV [cytosol] => 12(S)-HETE [cytosol] + H+ [cytosol] + NADH [cytosol] | several | - | TECRL | -
(No2) | 4.7893e-05 prot_Q53GQ0 [extracellular] + pmet_HMR_1074 [cytosol] => 12-hetre [cytosol] + NAD+ [cytosol] | several | - | HSD17B12 | -
(No3) | 4.9603e-05 prot_Q5HYJ1 [extracellular] + pmet_HMR_1074 [cytosol] => 12-hetre [cytosol] + NAD+ [cytosol] | several | - | TECRL | -
(arm) | GSH + hepoxilin A3 => pmet_HMR_1050 | cytosol | - | MGST1 or GSTO2 or GSTP1 or MGST2 or GSTT2 or GSTZ1 or GSTT2B or GSTM1 or GSTM5 or GSTM3 or MGST3 or PTGES or GSTO1 or HPGDS or GSTM4 or GSTA4 or GSTA3 or GSTA5 or GSTK1 or GSTM2 or GSTA1 or GSTA2 or GSTT1 | -
(No1) | 2.0276e-07 prot_P10620 [extracellular] + pmet_HMR_1050 [cytosol] => hepoxilin A3-c [cytosol] | several | - | MGST1 | -
(reversible) (arm) | hepoxilin A3-c => pmet_HMR_1050_REV | cytosol | - | MGST1 or GSTO2 or GSTP1 or MGST2 or GSTT2 or GSTZ1 or GSTT2B or GSTM1 or GSTM5 or GSTM3 or MGST3 or PTGES or GSTO1 or HPGDS or GSTM4 or GSTA4 or GSTA3 or GSTA5 or GSTK1 or GSTM2 or GSTA1 or GSTA2 or GSTT1 | -
(reversible) (No1) | 2.8935e-08 prot_P10620 [extracellular] + pmet_HMR_1050_REV [cytosol] => GSH [cytosol] + hepoxilin A3 [cytosol] | several | - | MGST1 | -
(No1) | 8(S)-HPETE [cytosol] + 2 GSH [cytosol] + 6.0386e-06 prot_P18054 [extracellular] => 8(S)-HETE [cytosol] + GSSG [cytosol] + H2O [cytosol] | several | - | ALOX12 | -
(arm) | H2O + hepoxilin A3 => pmet_HMR_1055 | cytosol | - | EPHX2 or EPHX1 | -
(No1) | 5.5556e-05 prot_P34913 [extracellular] + pmet_HMR_1055 [cytosol] => trioxilin A3 [cytosol] | several | - | EPHX2 | -
(reversible) (arm) | trioxilin A3 => pmet_HMR_1055_REV | cytosol | - | EPHX2 or EPHX1 | -
(reversible) (No1) | 5.5556e-05 prot_P34913 [extracellular] + pmet_HMR_1055_REV [cytosol] => H2O [cytosol] + hepoxilin A3 [cytosol] | several | - | EPHX2 | -
(arm) | H+ + hepoxilin A3 + NADPH + O2 => pmet_HMR_1059 | cytosol | - | CYP4F11 or CYP4F22 or CYP4F2 or CYP4F8 or CYP4F3 | -
(No1) | 0.0006065 prot_Q9HBI6 [extracellular] + pmet_HMR_1059 [cytosol] => 20-OH-hepoxilin A3 [cytosol] + H2O [cytosol] + NADP+ [cytosol] | several | - | CYP4F11 | -
(No2) | 0.00010808 prot_Q6NT55 [extracellular] + pmet_HMR_1059 [cytosol] => 20-OH-hepoxilin A3 [cytosol] + H2O [cytosol] + NADP+ [cytosol] | several | - | CYP4F22 | -
(No3) | 0.0006065 prot_P78329 [extracellular] + pmet_HMR_1059 [cytosol] => 20-OH-hepoxilin A3 [cytosol] + H2O [cytosol] + NADP+ [cytosol] | several | - | CYP4F2 | -
(No4) | 2.1786e-05 prot_P98187 [extracellular] + pmet_HMR_1059 [cytosol] => 20-OH-hepoxilin A3 [cytosol] + H2O [cytosol] + NADP+ [cytosol] | several | - | CYP4F8 | -
(No5) | 9.1075e-06 prot_Q08477 [extracellular] + pmet_HMR_1059 [cytosol] => 20-OH-hepoxilin A3 [cytosol] + H2O [cytosol] + NADP+ [cytosol] | several | - | CYP4F3 | -
(reversible) (arm) | hepoxilin A3 => pmet_HMR_1043_REV | cytosol | - | GPX7 or PRDX6 or GPX8 or GPX4 or GPX2 or GPX6 or GPX3 or GPX5 or GPX1 or ENSG00000257770 or ENSG00000281185 | -
(reversible) (No1) | 4.1459e-07 prot_Q96SL4 [extracellular] + pmet_HMR_1043_REV [cytosol] => 12(S)-HPETE [cytosol] | several | - | GPX7 | -
HMR_1041 | 12(S)-HPETE => hepoxilin B3 | cytosol | 5.4.4.- | - | -
HMR_1042 | H2O + hepoxilin B3 => trioxilin B3 | cytosol | - | - | -
(reversible) | trioxilin B3 => H2O + hepoxilin B3 | cytosol | - | - | -
(reversible) | hepoxilin B3 => 12(S)-HPETE | cytosol | 5.4.4.- | - | -
(arm) | 12(S)-HPETE => pmet_HMR_1043 | cytosol | - | GPX7 or PRDX6 or GPX8 or GPX4 or GPX2 or GPX6 or GPX3 or GPX5 or GPX1 or ENSG00000257770 or ENSG00000281185 | -
(No1) | 4.1459e-07 prot_Q96SL4 [extracellular] + pmet_HMR_1043 [cytosol] => hepoxilin A3 [cytosol] | several | - | GPX7 | -
(No2) | 1.3275e-08 prot_P30041 [extracellular] + pmet_HMR_1043 [cytosol] => hepoxilin A3 [cytosol] | several | - | PRDX6 | -
(No3) | 4.1459e-07 prot_Q8TED1 [extracellular] + pmet_HMR_1043 [cytosol] => hepoxilin A3 [cytosol] | several | - | GPX8 | -
(No4) | 3.0525e-06 prot_P36969 [extracellular] + pmet_HMR_1043 [cytosol] => hepoxilin A3 [cytosol] | several | - | GPX4 | -
(No5) | 4.1459e-07 prot_P18283 [extracellular] + pmet_HMR_1043 [cytosol] => hepoxilin A3 [cytosol] | several | - | GPX2 | -
(No6) | 4.1459e-07 prot_P59796 [extracellular] + pmet_HMR_1043 [cytosol] => hepoxilin A3 [cytosol] | several | - | GPX6 | -
(No7) | 4.1459e-07 prot_P22352 [extracellular] + pmet_HMR_1043 [cytosol] => hepoxilin A3 [cytosol] | several | - | GPX3 | -
(No8) | 4.1459e-07 prot_O75715 [extracellular] + pmet_HMR_1043 [cytosol] => hepoxilin A3 [cytosol] | several | - | GPX5 | -
(No9) | 4.1459e-07 prot_P07203 [extracellular] + pmet_HMR_1043 [cytosol] => hepoxilin A3 [cytosol] | several | - | GPX1 | -
(reversible) (No2) | 1.3275e-08 prot_P30041 [extracellular] + pmet_HMR_1043_REV [cytosol] => 12(S)-HPETE [cytosol] | several | - | PRDX6 | -
(reversible) (No3) | 4.1459e-07 prot_Q8TED1 [extracellular] + pmet_HMR_1043_REV [cytosol] => 12(S)-HPETE [cytosol] | several | - | GPX8 | -
(reversible) (No4) | 3.0525e-06 prot_P36969 [extracellular] + pmet_HMR_1043_REV [cytosol] => 12(S)-HPETE [cytosol] | several | - | GPX4 | -
(reversible) (No5) | 4.1459e-07 prot_P18283 [extracellular] + pmet_HMR_1043_REV [cytosol] => 12(S)-HPETE [cytosol] | several | - | GPX2 | -
(reversible) (No6) | 4.1459e-07 prot_P59796 [extracellular] + pmet_HMR_1043_REV [cytosol] => 12(S)-HPETE [cytosol] | several | - | GPX6 | -
(reversible) (No7) | 4.1459e-07 prot_P22352 [extracellular] + pmet_HMR_1043_REV [cytosol] => 12(S)-HPETE [cytosol] | several | - | GPX3 | -
(reversible) (No8) | 4.1459e-07 prot_O75715 [extracellular] + pmet_HMR_1043_REV [cytosol] => 12(S)-HPETE [cytosol] | several | - | GPX5 | -
(reversible) (No9) | 4.1459e-07 prot_P07203 [extracellular] + pmet_HMR_1043_REV [cytosol] => 12(S)-HPETE [cytosol] | several | - | GPX1 | -
(reversible) (No2) | 0.00020745 prot_P07099 [extracellular] + pmet_HMR_1055_REV [cytosol] => H2O [cytosol] + hepoxilin A3 [cytosol] | several | - | EPHX1 | -
(No2) | 0.00020745 prot_P07099 [extracellular] + pmet_HMR_1055 [cytosol] => trioxilin A3 [cytosol] | several | - | EPHX1 | -
(reversible) (No2) | 2.8935e-08 prot_Q9H4Y5 [extracellular] + pmet_HMR_1050_REV [cytosol] => GSH [cytosol] + hepoxilin A3 [cytosol] | several | - | GSTO2 | -
(reversible) (No3) | 2.8935e-08 prot_P09211 [extracellular] + pmet_HMR_1050_REV [cytosol] => GSH [cytosol] + hepoxilin A3 [cytosol] | several | - | GSTP1 | -
(reversible) (No4) | 2.8935e-08 prot_Q99735 [extracellular] + pmet_HMR_1050_REV [cytosol] => GSH [cytosol] + hepoxilin A3 [cytosol] | several | - | MGST2 | -
(reversible) (No5) | 2.8935e-08 prot_O43708 [extracellular] + pmet_HMR_1050_REV [cytosol] => GSH [cytosol] + hepoxilin A3 [cytosol] | several | - | GSTZ1 | -
(reversible) (No6) | 2.8935e-08 prot_P0CG30 [extracellular] + pmet_HMR_1050_REV [cytosol] => GSH [cytosol] + hepoxilin A3 [cytosol] | several | - | GSTT2B | -
(reversible) (No7) | 2.8935e-08 prot_P09488 [extracellular] + pmet_HMR_1050_REV [cytosol] => GSH [cytosol] + hepoxilin A3 [cytosol] | several | - | GSTM1 | -
(reversible) (No8) | 2.8935e-08 prot_P46439 [extracellular] + pmet_HMR_1050_REV [cytosol] => GSH [cytosol] + hepoxilin A3 [cytosol] | several | - | GSTM5 | -
(reversible) (No9) | 2.8935e-08 prot_P21266 [extracellular] + pmet_HMR_1050_REV [cytosol] => GSH [cytosol] + hepoxilin A3 [cytosol] | several | - | GSTM3 | -
(reversible) (No10) | 2.8935e-08 prot_O14880 [extracellular] + pmet_HMR_1050_REV [cytosol] => GSH [cytosol] + hepoxilin A3 [cytosol] | several | - | MGST3 | -
(reversible) (No11) | 3.7037e-06 prot_O14684 [extracellular] + pmet_HMR_1050_REV [cytosol] => GSH [cytosol] + hepoxilin A3 [cytosol] | several | - | PTGES | -
(reversible) (No12) | 2.8935e-08 prot_P78417 [extracellular] + pmet_HMR_1050_REV [cytosol] => GSH [cytosol] + hepoxilin A3 [cytosol] | several | - | GSTO1 | -
(reversible) (No13) | 2.8935e-08 prot_O60760 [extracellular] + pmet_HMR_1050_REV [cytosol] => GSH [cytosol] + hepoxilin A3 [cytosol] | several | - | HPGDS | -
(reversible) (No14) | 2.8935e-08 prot_Q03013 [extracellular] + pmet_HMR_1050_REV [cytosol] => GSH [cytosol] + hepoxilin A3 [cytosol] | several | - | GSTM4 | -
(reversible) (No15) | 2.8935e-08 prot_O15217 [extracellular] + pmet_HMR_1050_REV [cytosol] => GSH [cytosol] + hepoxilin A3 [cytosol] | several | - | GSTA4 | -
(reversible) (No16) | 2.8935e-08 prot_Q16772 [extracellular] + pmet_HMR_1050_REV [cytosol] => GSH [cytosol] + hepoxilin A3 [cytosol] | several | - | GSTA3 | -
(reversible) (No17) | 2.8935e-08 prot_Q7RTV2 [extracellular] + pmet_HMR_1050_REV [cytosol] => GSH [cytosol] + hepoxilin A3 [cytosol] | several | - | GSTA5 | -
(reversible) (No18) | 2.8935e-08 prot_Q9Y2Q3 [extracellular] + pmet_HMR_1050_REV [cytosol] => GSH [cytosol] + hepoxilin A3 [cytosol] | several | - | GSTK1 | -

Subsystem: Arachidonic acid metabolism